A KEGG organism pathway
Organism: Mycobacterium tuberculosis CCDC5079 (Prokaryotes > Bacteria > Actinomycetota > Mycobacterium)
Projected from a reference pathway through KEGG orthologs, so not all of it need apply to this organism.

## Reaction sequence 1
(1) Nitrate => Nitrite. Nitrite + Acceptor + H2O <=> Nitrate + Reduced acceptor (R00798, EC 1.7.99.-). Catalysed by nitrate reductase / nitrite oxidoreductase, alpha subunit: CCDC5079_1073, CCDC5079_1610; nitrate reductase / nitrite oxidoreductase, beta subunit: CCDC5079_1074; nitrate reductase gamma subunit: CCDC5079_1076. Alternatively: Nitrate + Hydroquinone <=> Nitrite + Quinone + H2O (R09497, EC 1.7.5.1). Catalysed by nitrate reductase / nitrite oxidoreductase, alpha subunit: CCDC5079_1073, CCDC5079_1610; nitrate reductase / nitrite oxidoreductase, beta subunit: CCDC5079_1074; nitrate reductase gamma subunit: CCDC5079_1076.
(2) Nitrite => Ammonia. Ammonia + 3 NAD+ + 2 H2O <=> Nitrite + 3 NADH + 3 H+ (R00787, EC 1.7.1.15). Catalysed by nitrite reductase (NADH) large subunit: CCDC5079_0235; nitrite reductase (NADH) small subunit: CCDC5079_0236.

The pathway described above: Nitrogen cycle - Mycobacterium tuberculosis CCDC5079
KEGG pathway mte01310
Class: Pathway map

This map is essentially the same as map00910 Nitrogen metabolism, but an emphasis here is how chemical compounds are transformed as a biogeochemical cycle and how different microorganisms are involved in specific transformation processes represented by KEGG module M numbers. They include: nitrogen fixation of converting atmospheric nitrogen to ammonia by diazotrophs, such as Rhizobium and Klebsiella, nitrification or oxidation of ammonia to nitrite and nitrate by denitrifying bacteria, such as Nitrosospira, denitrification or reduction of nitrate ultimately to molecular nitrogen by denitrifying bacteria, such as Pseudomonas, dissimilatory nitrate reduction from nitrate to ammonia by many bacteria including Enterobacteria, and annamox or anaerobic ammonium oxidation for conversion of nitrite and ammonium ion directly to molecular nitrogen by certain Planctomycetota. In the nitrogen cycle, eukaryotes are involved only in the energy-consuming assimilatory nitrate reduction. More details of organism groups responsible for each transformation step can be viewed from Taxonomy mapping.

## Modules complete in this genome
- Dissimilatory nitrate reduction, nitrate => ammonia (M00530)
